Thiamine metabolism in Escherichia coli P0305260 15
Subsystem of AGORA2 Escherichia coli P0305260 15, a genome-scale metabolic model of Escherichia coli P0305260 15, version 2.01. It holds 14 reactions and 14 genes.

1. 4-amino-5-hydroxymethyl-2-methylpyrimidine synthetase (AHMMPS)
   5-amino-1-(5-phospho-D-ribosyl)imidazole + Water => 4-Amino-5-hydroxymethyl-2-methylpyrimidine + glycolaldehyde + 0.5 O2 + hydrogenphosphate  (cytosol)
   Genes: ECP030526015_RS18065

2. hydroxymethylpyrimidine kinase (ATP) (HMPK1), EC 2.7.1.49
   4-Amino-5-hydroxymethyl-2-methylpyrimidine + ATP => 4-Amino-2-methyl-5-phosphomethylpyrimidine + ADP + proton  (cytosol)
   Genes: ECP030526015_RS11555

3. phosphomethylpyrimidine kinase (PMPK), EC 2.7.4.7
   4-Amino-2-methyl-5-phosphomethylpyrimidine + ATP => 2-Methyl-4-amino-5-hydroxymethylpyrimidine diphosphate + ADP  (cytosol)
   Genes: 1116088.3.2232_18.peg

4. thiamine-phosphate diphosphorylase (TMPPP), EC 2.5.1.3
   2-Methyl-4-amino-5-hydroxymethylpyrimidine diphosphate + 4-Methyl-5-(2-phosphoethyl)-thiazole + proton => Diphosphate + Thiamin monophosphate  (cytosol)
   Genes: ECP030526015_RS18070

5. Thiamin Phosphatase (THMP), EC 3.1.3.1, 3.1.3.100, 3.1.3.2
   Water + Thiamin monophosphate => hydrogenphosphate + Thiamin  (cytosol)

6. thiamine kinase (TMK), EC 2.7.1.89
   ATP + Thiamin => ADP + proton + Thiamin monophosphate  (cytosol)
   Genes: ECP030526015_RS06155

7. thiamine-phosphate kinase (TMPK), EC 2.7.4.16
   ATP + Thiamin monophosphate => ADP + Thiamine diphosphate  (cytosol)
   Genes: ECP030526015_RS02600

8. Thiamine-phosphate diphosphorylase (TMPPP_1)
   2-Methyl-4-amino-5-hydroxymethylpyrimidine diphosphate + 4-Methyl-5-[2-(phosphonooxy)ethyl]-1,3-thiazole-2-carboxylate + 2 proton <=> Carbon dioxide + Diphosphate + Thiamin monophosphate  (cytosol)
   Genes: 1116088.3.3538_5.peg

9. 4-amino-2-methyl-5-phosphomethylpyrimidine synthetase (AMPMS2)
   5-amino-1-(5-phospho-D-ribosyl)imidazole + Water + Nicotinamide adenine dinucleotide => 4-Amino-2-methyl-5-phosphomethylpyrimidine + 2 Formate + 3 proton + Nicotinamide adenine dinucleotide - reduced  (cytosol)

10. 4-amino-2-methyl-5-phosphomethylpyrimidine synthetase (AMPMS3)
   5-amino-1-(5-phospho-D-ribosyl)imidazole + S-Adenosyl-L-methionine => 4-Amino-2-methyl-5-phosphomethylpyrimidine + carbon monoxide + 5-Deoxyadenosine + Formate + 2 proton + L-methionine  (cytosol)
   Genes: 1116088.3.3537_16.peg

11. hydroxyethylthiazole kinase (HETZK), EC 2.7.1.50
   4-Methyl-5-(2-hydroxyethyl)-thiazole + ATP => 4-Methyl-5-(2-phosphoethyl)-thiazole + ADP + proton  (cytosol)
   Genes: ECP030526015_RS11560

12. tRNA uracil 4-sulfurtransferase (THII)
   Adenylyl-[ThiS protein] + S-sulfanylcysteine-[IscS protein] + Nicotinamide adenine dinucleotide phosphate - reduced <=> AMP + HS-[IscS protein] + Nicotinamide adenine dinucleotide phosphate + Thiocarboxy-[ThiS protein]  (cytosol)
   Genes: 1116088.3.512_21.peg

13. Thiazole synthase (DXYTST)
   1-deoxy-D-xylulose 5-phosphate + Iminoglycine + Thiocarboxy-[ThiS protein] <=> 2-[(2R,5Z)-2-Carboxy-4-methylthiazol-5(2H)-ylidene]ethyl phosphate + 2 Water + proton + [ThiS protein]  (cytosol)
   Genes: 1116088.3.3541.peg

14. thiazole phosphate synthesis (THZPSN)
   ATP + L-cysteine + 1-deoxy-D-xylulose 5-phosphate + L-tyrosine => 4-Hydroxy-benzyl alcohol + 4-Methyl-5-(2-phosphoethyl)-thiazole + L-alanine + AMP + Carbon dioxide + Water + proton + Diphosphate  (cytosol)
   Genes: ECP030526015_RS18075 and unknown genes and ECP030526015_RS18085 and unknown gene and ECP030526015_RS18080